Terpenoid backbone biosynthesis in Propionibacterium acnes TypeIA2 P.acn17
Subsystem of Path2Models BMID000000141752, a genome-scale metabolic model of Propionibacterium acnes TypeIA2 P.acn17. It holds 18 reactions and 25 genes.
The model assigns no subsystems; reactions are grouped by the KEGG pathway of their KEGG reaction, so a group may be only a fragment of its pathway. Arrows are two-way because the pipeline did not curate directions.

1. 1-Deoxy-D-xylulose-5-phosphate pyruvate-lyase (carboxylating), EC 2.2.1.7
   H(+) + pyruvate + D-glyceraldehyde 3-phosphate ⇌ CO(2) + 1-deoxy-D-xylulose 5-phosphate(2-)  (intracellular)
   Genes: TIA2EST22_05285 or MetaCyc_GJTL_1039_MONOMER

2. 1-Deoxy-D-xylulose-5-phosphate isomeroreductase, EC 1.1.1.267
   H(+) + NADPH + 1-deoxy-D-xylulose 5-phosphate(2-) ⇌ 2-C-methyl-D-erythritol 4-phosphate(2-) + NADP(+)  (intracellular)
   Genes: TIA2EST22_07575 or MetaCyc_GJTL_1505_MONOMER

3. CTP: 2-C-Methyl-D-erythritol 4-phosphate cytidylyltransferase, EC 2.7.7.60
   H(+) + diphosphate(3-) + 4-CDP-2-C-methyl-D-erythritol(2-) ⇌ H(+) + 2-C-methyl-D-erythritol 4-phosphate(2-) + CTP(3-)  (intracellular)
   Genes: TIA2EST22_01775 or MetaCyc_GJTL_341_MONOMER

4. dimethyallyl diphosphate:NADP+ oxidoreductase, EC 1.17.1.2
   Dimethylallyl diphosphate + H2O + NADP(+) ⇌ H(+) + NADPH + 1-hydroxy-2-methyl-2-(E)-butenyl 4-diphosphate  (intracellular)
   Genes: TIA2EST22_02870 or MetaCyc_GJTL_566_MONOMER

5. (E)-4-hydroxy-3-methylbut-2-en-1-yl-diphosphate:oxidized ferredoxin oxidoreductase (hydrating), EC 1.17.7.1
   H(+) + 2-C-methyl-D-erythritol 2,4-cyclic diphosphate(2-) + 2 reduced ferredoxin ⇌ 2 oxidized ferredoxin + H2O + 1-hydroxy-2-methyl-2-(E)-butenyl 4-diphosphate  (intracellular)
   Genes: TIA2EST22_07555 or MetaCyc_GJTL_1501_MONOMER

6. R08210, EC 1.17.1.2
   Dimethylallyl diphosphate + H2O + NAD(+) ⇌ H(+) + NADH(2-) + 1-hydroxy-2-methyl-2-(E)-butenyl 4-diphosphate  (intracellular)
   Genes: TIA2EST22_02870

7. isopentenyl-diphosphate:NAD(P)+ oxidoreductase, EC 1.17.1.2
   H2O + NADP(+) + Isopentenyl diphosphate ⇌ H(+) + NADPH + 1-hydroxy-2-methyl-2-(E)-butenyl 4-diphosphate  (intracellular)
   Genes: TIA2EST22_02870 or MetaCyc_GJTL_566_MONOMER

8. isopentenyl-diphosphate:NAD+ oxidoreductase, EC 1.17.1.2
   H2O + NAD(+) + Isopentenyl diphosphate ⇌ H(+) + NADH(2-) + 1-hydroxy-2-methyl-2-(E)-butenyl 4-diphosphate  (intracellular)
   Genes: TIA2EST22_02870

9. geranylgeranyl reductase, EC 1.3.1.83
   H(+) + Geranylgeranyl diphosphate + 3 NADPH ⇌ 3 NADP(+) + Phytyl diphosphate  (intracellular)
   Genes: MetaCyc_GJTL_1887_MONOMER

10. ATP:4-(Cytidine 5'-diphospho)-2-C-methyl-D-erythritol 2-phosphotransferase, EC 2.7.1.148
   H(+) + 4-CDP-2-C-methyl-D-erythritol 2-phosphate + ADP ⇌ 4-CDP-2-C-methyl-D-erythritol(2-) + ATP  (intracellular)
   Genes: TIA2EST22_02635 or MetaCyc_GJTL_514_MONOMER

11. 2-Phospho-4-(cytidine 5'-diphospho)-2-C-methyl-D-erythritol CMP-lyase (cyclizing), EC 4.6.1.12
   4-CDP-2-C-methyl-D-erythritol 2-phosphate ⇌ 2-C-methyl-D-erythritol 2,4-cyclic diphosphate(2-) + CMP  (intracellular)
   Genes: TIA2EST22_01780 or MetaCyc_GJTL_342_MONOMER

12. Isopentenyl-diphosphate delta3-delta2-isomerase, EC 5.3.3.2
   Dimethylallyl diphosphate ⇌ Isopentenyl diphosphate  (intracellular)
   Genes: TIA2EST22_10300 or MetaCyc_GJTL_2044_MONOMER

13. GPPSYN-RXN, EC 2.5.1.1, 2.5.1.10, 2.5.1.29
   Dimethylallyl diphosphate + Isopentenyl diphosphate ⇌ Geranyl diphosphate + diphosphate(3-)  (intracellular)
   Genes: TIA2EST22_03710

14. Z-farnesyl diphosphate synthase, EC 2.5.1.68
   3 H(+) + Geranyl diphosphate + Isopentenyl diphosphate ⇌ diphosphate(3-) + (2Z,6E)-Farnesyl diphosphate  (intracellular)
   Genes: TIA2EST22_02835

15. Geranyl-diphosphate:isopentenyl-diphosphate geranyltrans-transferase, EC 2.5.1.1, 2.5.1.10, 2.5.1.29
   Geranyl diphosphate + Isopentenyl diphosphate ⇌ diphosphate(3-) + Farnesyl diphosphate  (intracellular)
   Genes: TIA2EST22_03710

16. (2E,6E)-farnesyl-diphosphate:isopentenyl-diphosphate cistransferase (adding 8 isopentenyl units), EC 2.5.1.31
   Farnesyl diphosphate + 8 Isopentenyl diphosphate ⇌ 8 diphosphate(3-) + Undecaprenyl diphosphate  (intracellular)
   Genes: TIA2EST22_04680 or MetaCyc_GJTL_559_MONOMER or MetaCyc_GJTL_918_MONOMER or MetaCyc_GJTL_2178_MONOMER or MetaCyc_GJTL_2260_MONOMER

17. trans,trans-Farnesyl-diphosphate:isopentenyl-diphosphate farnesyltranstransferase, EC 2.5.1.29
   Farnesyl diphosphate + Isopentenyl diphosphate ⇌ diphosphate(3-) + Geranylgeranyl diphosphate  (intracellular)
   Genes: TIA2EST22_03710

18. (2E,6E)-farnesyl-diphosphate:isopentenyl-diphosphate farnesyltranstransferase (adding 4 isopentenyl units), EC 2.5.1.30
   Farnesyl diphosphate + 4 Isopentenyl diphosphate ⇌ 4 diphosphate(3-) + all-trans-Heptaprenyl diphosphate  (intracellular)
   Genes: TIA2EST22_09395